One subsystem of Model Exported from COBRA Toolbox (emilpaulitz/PCM), a genome-scale metabolic model of an organism or community that the file does not name: 5 reactions and 1 gene.

1. violaxanthin-neoxanthin isomerase (epoxide-opening), EC 5.3.99.9
   Violaxanthin <=> neoxanthin  (chloroplast)

2. rxn04758, EC 1.14.15.24
   neoxanthin <=> 9'-cis-Neoxanthin  (chloroplast)

3. 9'-cis-Neoxanthin:9-cis-epoxycarotenoid dioxygenase, EC 1.13.11.51
   O2, oxygen + 9'-cis-Neoxanthin <=> Xanthoxin + C25-Allenic-apo-aldehyde  (chloroplast)
   Genes: LOC103705744

4. Xanthoxin transporter, precursor for ABA production
   Xanthoxin [chloroplast] => Xanthoxin [cytosol]

Boundary reactions, chloroplast, leaves the system: C25-Allenic-apo-aldehyde.

Subsystem: ABA precursors